KBase model GCF_000023225.1, a genome-scale metabolic model of Desulfomicrobium baculatum DSM 4028: subsystems with one or two reactions
The model file names no subsystems; reactions are grouped by the subsystem or pathway that their identifiers have in BiGG, VMH, KEGG or MetaCyc, so a group may be only a fragment of its pathway.

1. Isochorismate pyruvate-hydrolase, EC 3.3.2.1
   H2O + Isochorismate => Pyruvate + 2,3-Dihydroxy-2,3-dihydrobenzoate  (cytosol)
   Genes: DBAC_RS10615
2. isochorismate pyruvate-lyase (salicylate-forming), EC 4.2.99.21
   Isochorismate => Pyruvate + SALC  (cytosol)
   Genes: DBAC_RS14560
Subsystem: Biosynthesis of siderophore group nonribosomal peptides

1. Sulfate adenyltransferase
   H2O + ATP + GTP + Sulfate <=> Phosphate + PPi + GDP + H+ + APS  (cytosol)
   Genes: DBAC_RS04740
2. O3-acetyl-L-serine:thiosulfate 2-amino-2-carboxyethyltransferase (reducing, L-cysteine-forming), EC 2.5.1.47, 2.5.1.49
   H2S2O3 + O-Acetyl-L-serine + trdrd => Acetate + H+ + Sulfite + L-Cysteine + trdox  (cytosol)
   Genes: DBAC_RS08215 and DBAC_RS05275
Subsystem: Cysteine Metabolism

1. sn-glycerol 3-phosphate:ubiquinone-8 oxidoreductase, EC 1.1.5.3, 1.1.99.5
   Glycerol-3-phosphate + Ubiquinone-8 => Glycerone-phosphate + Ubiquinol-8  (cytosol)
   Genes: DBAC_RS10680 or (DBAC_RS07210 and DBAC_RS07215)
2. anaerobic glycerol-3-phosphate dehydrogenase, EC 1.1.5.3, 1.1.99.5
   Glycerol-3-phosphate + 2-Demethylmenaquinone 8 => Glycerone-phosphate + 2-Demethylmenaquinol 8  (cytosol)
   Genes: DBAC_RS10680 or (DBAC_RS07210 and DBAC_RS07215)
Subsystem: glycerol-3-phosphate to cytochrome bo oxidase electron transfer

1. D-arabinose-5-phosphate aldose-ketose-isomerase, EC 5.3.1.13
   D-Arabinose5-phosphate <=> D-Ribulose5-phosphate  (cytosol)
   Genes: DBAC_RS16075
Subsystem: superpathway of (Kdo)2-lipid A biosynthesis

1. diphosphate phosphohydrolase, EC 3.6.1.1
   H2O + PPi => 2 Phosphate + H+  (cytosol)
   Genes: DBAC_RS00715
Subsystem: (aminomethyl)phosphonate degradation

1. ATP:acetate phosphotransferase, EC 2.7.2.1, 2.7.2.15
   ATP + Acetate <=> ADP + Acetylphosphate  (cytosol)
   Genes: DBAC_RS05345
2. acetyl-CoA:phosphate acetyltransferase, EC 2.3.1.8
   Phosphate + Acetyl-CoA <=> CoA + Acetylphosphate  (cytosol)
   Genes: DBAC_RS05340
Subsystem: Taurine and hypotaurine metabolism

1. H2Ot5
   H2O [cytosol] => H2O [extracellular space]
2. L-lysine transport out via proton antiport reversible
   L-Lysine [cytosol] + H+ [extracellular space] <=> L-Lysine [extracellular space] + H+ [cytosol]
   Genes: DBAC_RS17235 and DBAC_RS06085
Subsystem: Transport, Vacuolar

1. 1D-myo-Inositol 1-phosphate phosphohydrolase, EC 3.1.3.25
   H2O + Inositol 1-phosphate => Phosphate + L-Inositol  (cytosol)
   Genes: DBAC_RS10805 and DBAC_RS03985
2. 1D-myo-Inositol 4-phosphate phosphohydrolase, EC 3.1.3.25
   H2O + Inositol 4-phosphate => Phosphate + L-Inositol  (cytosol)
   Genes: DBAC_RS10805 and DBAC_RS03985
Subsystem: Inositol phosphate metabolism

1. dihydroorotic acid (menaquinone-8), EC 1.3.3.1
   S-Dihydroorotate + Menaquinone 8 => Orotate + Menaquinol 8  (cytosol)
   Genes: DBAC_RS14250 and DBAC_RS03165 and DBAC_RS14245
Subsystem: Purine and Pyrimidine Biosynthesis

1. AMP,sulfite:acceptor oxidoreductase (adenosine-5'-phosphosulfate-forming), EC 1.8.99.2
   APS + FADH2 => FAD + AMP + 2 H+ + Sulfite  (cytosol)
   Genes: DBAC_RS16000 and DBAC_RS15995
2. hydrogen-sulfide:NADP+ oxidoreductase, EC 1.8.1.2, 1.8.2.2
   3 NADPH + 3 H+ + Sulfite => 3 H2O + 3 NADP + H2S  (cytosol)
Subsystem: Sulfur metabolism

1. acyl-CoA:sn-glycerol-3-phosphate 1-O-acyltransferase, EC 2.3.1.15
   Glycerol-3-phosphate + strcoa => CoA + 1-octadecanoyl-sn-glycerol 3-phosphate  (cytosol)
   Genes: DBAC_RS15125 and DBAC_RS00345
Subsystem: superpathway of phospholipid biosynthesis I (bacteria)

1. Undecaprenyl-diphospho-N-acetylmuramoyl-(N-acetylglucosamine)-, EC 6.3.1.2
   ATP + NH3 + Undecaprenyl-diphospho-N-acetylmuramoyl-(N-acetylglucosamine)-L-alanyl-D-glutamyl-L-lysyl-D-alanyl-D-alanine => ADP + Phosphate + H+ + Undecaprenyl-diphospho-N-acetylmuramoyl-(N-acetylglucosamine)-L-alanyl-D-glutaminyl-L-lysyl-D-alanyl-D-alanine  (cytosol)
   Genes: DBAC_RS14115
Subsystem: Peptidoglycan Metabolism

1. Acylamide aminohydrolase, EC 3.5.1.4
   H2O + Benzamide => NH3 + Benzoate  (cytosol)
   Genes: DBAC_RS03625
2. 4-Nitrophenyl phosphate phosphohydrolase, EC 3.1.3.1, 3.1.3.2, 3.1.3.41
   H2O + 4-Nitrophenyl phosphate => Phosphate + PNP  (cytosol)
   Genes: DBAC_RS12150 and DBAC_RS09405 and DBAC_RS06715
Subsystem: Aminobenzoate degradation

1. UTP:alpha-D-glucose-1-phosphate uridylyltransferase, EC 2.7.7.9
   UTP + Glucose-1-phosphate <=> PPi + UDP-glucose  (cytosol)
   Genes: DBAC_RS07575 and DBAC_RS01335
Subsystem: Pentose and glucuronate interconversions

1. ATP:D-tagatose-6-phosphate 1-phosphotransferase, EC 2.7.1.11, 2.7.1.144, 2.7.1.56
   ATP + D-Tagatose 6-phosphate <=> ADP + H+ + D-Tagatose 1,6-biphosphate  (cytosol)
   Genes: DBAC_RS02745 and DBAC_RS10650
2. UDPglucose 4-epimerase, EC 5.1.3.2
   UDP-glucose <=> UDP-galactose  (cytosol)
   Genes: DBAC_RS16345 and DBAC_RS01920 and DBAC_RS09365 and DBAC_RS02525 and DBAC_RS07345
Subsystem: Galactose metabolism

1. rxn04712, EC 4.1.99.-
   Fumarate + 2-Methylnaphthalene => Naphthyl-2-methyl-succinic acid  (cytosol)
   Genes: DBAC_RS14560
Subsystem: Naphthalene degradation

1. ATP:lipoate adenylyltransferase, EC 2.7.7.63
   ATP + Lipoate <=> PPi + Lipoyl-AMP  (cytosol)
   Genes: DBAC_RS04310
Subsystem: Lipoic acid metabolism

1. Superoxide:superoxide oxidoreductase, EC 1.15.1.1
   2 H+ + 2 O2- => O2 + H2O2  (cytosol)
   Genes: DBAC_RS10345 and DBAC_RS00365 and DBAC_RS05910
Subsystem: superoxide radicals degradation

1. GTP 7,8-8,9-dihydrolase, EC 3.5.4.16
   H2O + GTP => Formate + H+ + 7,8-Dihydroneopterin 3'-triphosphate  (cytosol)
   Genes: DBAC_RS16160
2. 1,4-dihydroxy-2-naphthoate octaprenyltransferase, EC 2.5.1.74
   1-4-Dihydroxy-2-naphthoate + Farnesylfarnesylgeraniol => CO2 + PPi + 2-Demethylmenaquinol 8  (cytosol)
Subsystem: superpathway of chorismate metabolism

1. 6-Amino-2-oxohexanoate cyclation
   2-Oxo-6-aminocaproate => H2O + H+ + delta1-Piperideine-2-carboxylate  (cytosol)
2. L-Lysine 2,3-aminomutase, EC 5.4.3.2
   L-Lysine <=> L-beta-Lysine  (cytosol)
   Genes: DBAC_RS08905 and DBAC_RS01065 and DBAC_RS00175
Subsystem: Lysine degradation

1. fumarate reductase, EC 1.3.99.1
   Fumarate + Menaquinol 8 <=> Succinate + Menaquinone 8  (cytosol)
   Genes: DBAC_RS15345 or (DBAC_RS15345 and DBAC_RS15340)
2. fumarate reductase, EC 1.3.99.1
   Fumarate + 2-Demethylmenaquinol 8 <=> Succinate + 2-Demethylmenaquinone 8  (cytosol)
   Genes: DBAC_RS15345 or (DBAC_RS15345 and DBAC_RS15340)
Subsystem: Citric Acid Cycle

1. Farnesyl diphosphate:Isopentenyl diphosphate farnesyl cistransferase, EC 2.5.1.-
   Isopentenyldiphosphate + Farnesyldiphosphate => PPi + H+ + trans,trans,cis-Geranylgeranyl diphosphate  (cytosol)
   Genes: DBAC_RS11920
Subsystem: rubber biosynthesis

1. heptosyltransferase I (LPS core synthesis), EC 2.4.-.-
   3 H+ + kdo2-lipid a + ADP-L-glycero-D-manno-heptose => ADP + heptosyl-kdo2-lipidA  (cytosol)
2. heptosyltransferase II (LPS core synthesis), EC 2.-.-.-
   ADP-L-glycero-D-manno-heptose + heptosyl-kdo2-lipidA <=> ADP + heptosyl-heptosyl-kdo2-lipidA  (cytosol)
   Genes: DBAC_RS12570
Subsystem: Lipid A-core biosynthesis (E. coli K-12)

1. rxn11040, EC 1.1.1.343, 1.1.1.44
   NAD + 6-Phospho-D-gluconate <=> NADH + CO2 + D-Ribulose5-phosphate  (cytosol)
   Genes: DBAC_RS01770
Subsystem: heterolactic fermentation

1. F(1)-ATPase, EC 3.6.3.14, 7.1.2.2
   ADP [cytosol] + Phosphate [cytosol] + 4 H+ [extracellular space] <=> H2O [cytosol] + ATP [cytosol] + 3 H+ [cytosol]
   Genes: DBAC_RS16815 and DBAC_RS16805 and DBAC_RS13990 and DBAC_RS16825 and DBAC_RS16810 and DBAC_RS16820
Subsystem: ATP biosynthesis

1. S-adenosyl-L-methionine:uroporphyrinogen-III C-methyltransferase, EC 2.1.1.107
   S-Adenosyl-L-methionine + UroporphyrinogenIII <=> S-Adenosyl-homocysteine + H+ + Precorrin 1  (cytosol)
   Genes: DBAC_RS12265
2. S-adenosyl-L-methionine:precorrin-1 C-methyltransferase, EC 2.1.1.107
   S-Adenosyl-L-methionine + Precorrin 1 <=> S-Adenosyl-homocysteine + Precorrin 2  (cytosol)
   Genes: DBAC_RS12265
Subsystem: adenosylcobalamin biosynthesis II (aerobic)

1. alanine racemase, EC 5.1.1.1
   L-Alanine <=> D-Alanine  (cytosol)
   Genes: DBAC_RS02190
2. D-AlanineD-Alanine ligase (ADP-forming), EC 6.3.2.4
   ATP + 2 D-Alanine => ADP + Phosphate + H+ + Ala-Ala  (cytosol)
Subsystem: D-Alanine metabolism

1. dihydronicotinamide adenine dinucleotide-coenzyme Q reductase, EC 1.6.5.2, 1.6.5.3, 1.6.5.9
   NADH + H+ + Ubiquinone-8 => NAD + Ubiquinol-8  (cytosol)
   Genes: DBAC_RS10455
2. fumarate reductase complex (i.e. FRD, involved in anaerobic respiration, repressed in aerobic respiration), EC 1.3.5.1, 1.3.99.1
   Succinate + Ubiquinone-8 <=> Fumarate + Ubiquinol-8  (cytosol)
   Genes: DBAC_RS15345 or (DBAC_RS15340 and DBAC_RS15345)
Subsystem: aerobic respiration I (cytochrome c)

1. UDP-N-acetyl-D-glucosamine:undecaprenyl-phosphate N-acetyl-D-glucosamine phosphotransferase, EC 2.7.8.33
   UDP-N-acetylglucosamine + Undecaprenylphosphate <=> UMP + Undecaprenyl diphospho N-acetyl-glucosamine  (cytosol)
   Genes: DBAC_RS18040 and DBAC_RS18150
Subsystem: enterobacterial common antigen biosynthesis

1. ATP:selenide, water phosphotransferase, EC 2.7.9.3
   H2O + ATP + Selenide <=> Phosphate + AMP + 2 H+ + Selenophosphate  (cytosol)
   Genes: DBAC_RS04045 and DBAC_RS13725
Subsystem: Selenocompound metabolism

1. ATP:glycerol 3-phosphotransferase, EC 2.7.1.30
   ATP + Glycerol <=> ADP + H+ + Glycerol-3-phosphate  (cytosol)
   Genes: DBAC_RS07195
2. Glycerol:NAD+ oxidoreductase, EC 1.1.1.-, 1.1.1.1, 1.1.1.21
   NAD + Glycerol <=> NADH + H+ + D-Glyceraldehyde  (cytosol)
   Genes: DBAC_RS16620 and DBAC_RS07950 and DBAC_RS16625 and DBAC_RS13625 and DBAC_RS08205
Subsystem: Glycerolipid metabolism

1. L-aspartate 1-carboxy-lyase (beta-alanine-forming), EC 4.1.1.11, 4.1.1.15
   L-Aspartate + H+ => CO2 + beta-Alanine  (cytosol)
   Genes: DBAC_RS08435
2. (R)-Pantoate:beta-alanine ligase (AMP-forming), EC 6.3.2.1
   ATP + beta-Alanine + Pantoate => PPi + AMP + 2 H+ + PAN  (cytosol)
   Genes: DBAC_RS08440
Subsystem: beta-Alanine metabolism

1. acyl-coenzyme A ligase, EC 6.2.1.3
   ATP + CoA + ocdca => PPi + AMP + H+ + strcoa  (cytosol)
   Genes: DBAC_RS08475 and DBAC_RS02085 and DBAC_RS07425 and DBAC_RS11430 and DBAC_RS08080
2. acyl-coenzyme A ligase, EC 6.2.1.3
   ATP + CoA + Myristic acid => PPi + AMP + H+ + Myristoyl-CoA  (cytosol)
   Genes: DBAC_RS08475 and DBAC_RS02085 and DBAC_RS07425 and DBAC_RS11430 and DBAC_RS08080
Subsystem: long-chain fatty acid activation

1. O-Succinyl-L-homoserine succinate-lyase (adding cysteine), EC 2.5.1.48
   Succinate + H+ + Cystathionine <=> L-Cysteine + O-Succinyl-L-homoserine  (cytosol)
   Genes: DBAC_RS06335
Subsystem: Methionine and cysteine metabolism

1. 3-Hydroxy-2-methylpropanoate:NAD+ oxidoreductase, EC 1.1.1.31
   NAD + 3-Hydroxyisobutyrate <=> NADH + H+ + 3-Oxo-2-methylpropanoate  (cytosol)
   Genes: DBAC_RS10730
2. 3-isopropylmalate dehydrogenase
   NAD + 2-Isopropylmalate => NADH + CO2 + 4MOP  (cytosol)
Subsystem: Valine, leucine, and isoleucine metabolism

1. 2-oxoglutarate synthase (rev), EC 1.2.7.3
   CO2 + H+ + Succinyl-CoA + Reducedferredoxin <=> CoA + 2-Oxoglutarate + Oxidizedferredoxin  (cytosol)
   Genes: (DBAC_RS00945 and DBAC_RS13600 and DBAC_RS00440) or (DBAC_RS00450 and DBAC_RS13610) or (DBAC_RS00445 and DBAC_RS13605 and DBAC_RS00950) or (DBAC_RS13595 and DBAC_RS17520)
Subsystem: Central Metabolism

1. Succinate:(acceptor) oxidoreductase, EC 1.3.99.1
   Fumarate + FADH2 => FAD + Succinate + H+  (cytosol)
   Genes: DBAC_RS15340 and DBAC_RS15345
Subsystem: Carbon fixation pathways in prokaryotes

1. potassium transport out via proton antiport, EC 2.A.37.-.-
   H+ [extracellular space] + K+ [cytosol] <=> H+ [cytosol] + K+ [extracellular space]
   Genes: DBAC_RS06785 or (DBAC_RS12290 and DBAC_RS01755) or (DBAC_RS06790 and DBAC_RS01760 and DBAC_RS08200 and DBAC_RS12295)
Subsystem: Channel-type facilitator

1. AMID5, EC 3.5.1.4
   H2O + Acrylamide => NH3 + Acrylate  (cytosol)
   Genes: DBAC_RS03625
Subsystem: Styrene degradation

1. UDPglucose:D-glucose-6-phosphate 1-alpha-D-glucosyltransferase, EC 2.4.1.15
   UDP-glucose + D-glucose-6-phosphate <=> UDP + Trehalose 6-phosphate  (cytosol)
   Genes: DBAC_RS14585
Subsystem: trehalose biosynthesis I

1. adenylate kinase (Inorganic triphosphate)
   AMP + Triphosphate <=> ADP + PPi  (cytosol)
   Genes: DBAC_RS04005
Subsystem: Nucleotide Metabolism

1. (S)-dihydroorotate:quinone oxidoreductase, EC 1.3.3.1, 1.3.5.2
   S-Dihydroorotate + Ubiquinone-8 => Orotate + Ubiquinol-8  (cytosol)
   Genes: DBAC_RS14250 and DBAC_RS03165 and DBAC_RS14245
Subsystem: superpathway of histidine, purine, and pyrimidine biosynthesis

1. Potassium uptake, EC 1.A.1.-.-
   K+ [extracellular space] <=> K+ [cytosol]
   Genes: DBAC_RS18130 and DBAC_RS01730 and DBAC_RS06040
Subsystem: Transport, Outer Membrane Porin

1. Indole-3-acetamide amidohydrolase, EC 3.5.1.4
   H2O + Indole-3-acetamide => NH3 + Indoleacetate  (cytosol)
   Genes: DBAC_RS03625
Subsystem: Tryptophan metabolism

1. ATP:Sedoheptulose 7-phosphate 1-phosphotransferase, EC 2.7.1.11
   ATP + Sedoheptulose7-phosphate <=> ADP + H+ + Sedoheptulose 1,7-bisphosphate  (cytosol)
   Genes: DBAC_RS02745 and DBAC_RS10650
Subsystem: sedoheptulose bisphosphate bypass

1. glycinamide ribonucleotide transformylase, EC 2.1.2.-
   ATP + Formate + GAR => ADP + Phosphate + H+ + N-Formyl-GAR  (cytosol)
   Genes: DBAC_RS09850
Subsystem: superpathway of purine nucleotides de novo biosynthesis II

1. D-glucose-6-phosphate:NADP+ 1-oxidoreductase, EC 1.1.1.363, 1.1.1.49
   NADP + D-glucose-6-phosphate <=> NADPH + H+ + 6-phospho-D-glucono-1-5-lactone  (cytosol)
   Genes: DBAC_RS00925
Subsystem: pentose phosphate pathway (oxidative branch) I

1. fatty-acid--CoA ligase (octadecenoate)
   ATP + CoA + octadecenoate => PPi + AMP + Octadecenoyl-CoA  (cytosol)
   Genes: DBAC_RS08475 and DBAC_RS02085 and DBAC_RS07425 and DBAC_RS11430 and DBAC_RS08080
Subsystem: Fatty acid activation

1. Amylomaltase (maltohexaose), EC 2.4.1.25
   Maltose + Maltohexaose <=> D-Glucose + Maltoheptaose  (cytosol)
   Genes: DBAC_RS14810
Subsystem: Alternate Carbon Metabolism

1. b-ketoacyl synthetase (n-C14:0)
   12 NADPH + Acetyl-CoA + 17 H+ + 6 Malonyl-CoA => 5 H2O + 12 NADP + 7 CoA + 6 CO2 + Myristic acid  (cytosol)
Subsystem: Lipids

1. 4-Hydroxybenzaldehyde:NADP+ oxidoreductase, EC 1.2.1.7
   H2O + NADP + p-Hydroxybenzaldehyde => NADPH + 2 H+ + 4-Hydroxybenzoate  (cytosol)
Subsystem: Toluene degradation

1. L-Aspartate-4-semialdehyde hydro-lyase (adding pyruvate and cyclizing), EC 4.2.1.52
   Pyruvate + L-Aspartate4-semialdehyde => 2 H2O + H+ + Dihydrodipicolinate  (cytosol)
Subsystem: L-lysine biosynthesis I

1. trans-hexaprenyltranstransferase, EC 2.5.1.-, 2.5.1.30
   Isopentenyldiphosphate + all-trans-Hexaprenyl diphosphate => PPi + H+ + all-trans-Heptaprenyl diphosphate  (cytosol)
Subsystem: Teichoic acid biosynthesis

1. Fatty acid biosynthesis (n-C18:0)
   16 NADPH + 15 H+ + Acetoacetyl-ACP + 7 Malonyl-acyl-carrierprotein- => 8 H2O + 16 NADP + 7 CO2 + 7 ACP + Octadecanoyl-ACP  (cytosol)
Subsystem: Fatty acid synthesis

1. (S)-3-methyl-2-oxopentanoate:NAD+ 2-oxidoreductase (CoA-methylbutanoylating), EC 1.2.1.-, 1.2.1.25
   NAD + CoA + 3MOP => NADH + CO2 + 2-Methylbutyryl-CoA  (cytosol)
Subsystem: L-isoleucine degradation I

1. 4-methyl-2-oxopentanoate:NAD+ oxidoreductase (CoA-mehtylpropanoylating), EC 1.2.1.25
   NAD + CoA + 4MOP => NADH + CO2 + Isovaleryl-CoA  (cytosol)
Subsystem: L-leucine degradation I